AGORA2 Escherichia coli KTE168: ROS detoxification
Organism: Escherichia coli KTE168
3 reactions and 6 genes.

1. Superoxide Dismutase (SPODM), EC 1.15.1.1
   2 H+ + 2 superoxide -> Hydrogen peroxide + O2  (cytosol)
   Genes: WKO_RS03520 or (WP_000007283.1 or WKO_RS15305)
   KEGG R00275; MetaNetX MNXR104498

2. hydrogen peroxide reductase (thioredoxin) (THIORDXi), EC 1.11.1.7
   Hydrogen peroxide + Reduced thioredoxin -> 2 H2O + Oxidized thioredoxin  (cytosol)
   Genes: WKO_RS04235
   MetaNetX MNXR84323

3. Hydrogen-Peroxide:Hydrogen-Peroxide Oxidoreductase Ec:1.11.1.6 (r0010)
   2 Hydrogen peroxide -> 2 H2O + O2  (cytosol)
   Genes: (WKO_RS14935 or WKO_RS03330) or (WKO_RS03330 or WKO_RS14935)
   MetaNetX MNXR1045